cleanWorkspace (franciscozorrilla/Chalmers-iGEM2018): Tyrosine, Tryptophan, and Phenylalanine Metabolism
Organism: an organism or community that the file does not name
14 reactions.

reaction | equation | compartment | EC | gene rule | PMID
chorismate synthase | 5-O-(1-Carboxyvinyl)-3-phosphoshikimate -> chorismate + Phosphate | system | - | - | -
anthranilate synthase | chorismate + L-Glutamine -> Anthranilate + L-Glutamate + Pyruvate | system | - | - | -
phenylalanine transaminase | L-Glutamate + Phenylpyruvate <-> 2-Oxoglutarate + L-Phenylalanine | system | - | - | -
anthranilate phosphoribosyltransferase | Anthranilate + 5-Phospho-alpha-D-ribose 1-diphosphate -> Diphosphate + N-(5-Phospho-D-ribosyl)anthranilate | system | - | - | -
3-dehydroquinate dehydratase | 3-Dehydroshikimate + H2O <-> 3-Dehydroquinate | system | - | - | -
3-dehydroquinate synthase | 2-Dehydro-3-deoxy-D-arabino-heptonate 7-phosphate -> 3-Dehydroquinate + Phosphate | system | - | - | -
indole-3-glycerol-phosphate synthase | 1-(2-Carboxyphenylamino)-1-deoxy-D-ribulose 5-phosphate -> C'-(3-Indolyl)-glycerol 3-phosphate + CO2 + H2O | system | - | - | -
tryptophan synthase (indoleglycerol phosphate) | C'-(3-Indolyl)-glycerol 3-phosphate + L-Serine -> Glyceraldehyde 3-phosphate + H2O + L-Tryptophan | system | - | - | -
prephenate dehydrogenase | NAD+ + Prephenate -> 3-(4-Hydroxyphenyl)pyruvate + CO2 + NADH | system | - | - | -
prephenate dehydratase | Prephenate -> CO2 + H2O + Phenylpyruvate | system | - | - | -
3-phosphoshikimate 1-carboxyvinyltransferase | 5-O-(1-Carboxyvinyl)-3-phosphoshikimate + Phosphate <-> Phosphoenolpyruvate + Shikimate 5-phosphate | system | - | - | -
serine O-acetyltransferase | Acetyl-CoA + L-Serine <-> O-Acetyl-L-serine + CoA | system | 2.3.1.30 | - | -
shikimate dehydrogenase | 3-Dehydroshikimate + NADPH <-> NADP+ + Shikimate | system | 1.1.1.25, 1.1.1.282 | - | -
shikimate kinase | ATP + Shikimate -> ADP + Shikimate 5-phosphate | system | - | - | -